SRR9274703.asm1 (Gibbons-Lab/2021_microbiome_course_data): Glycine and Serine Metabolism
Organism: an organism or community that the file does not name
15 reactions and 20 genes.
The model file names no subsystems; reactions are grouped by the subsystem or pathway that their identifiers have in BiGG, VMH, KEGG or MetaCyc, so a group may be only a fragment of its pathway.

reaction | equation | compartment | EC | gene rule | PMID
Alanine glyoxylate aminotransferase  irreversible | L-Alanine + Glyoxylate ⇌ Glycine + Pyruvate | cytosol | 2.6.1.44 | k141_122_19 | -
Glycine hydroxymethyltransferase, reversible | L-Serine + 5,6,7,8-Tetrahydrofolate ⇌ Glycine + H2O + 5,10-Methylenetetrahydrofolate | cytosol | 2.1.2.1 | k141_85_18 | -
Glycine C-acetyltransferase | Acetyl-CoA + Glycine ⇌ L-2-Amino-3-oxobutanoate + Coenzyme A | cytosol | 2.3.1.29, 2.3.1.37 | k141_123_38 | -
(S)-alpha-hydroxyglutarate dehydrogenase | (S)-2-Hydroxyglutarate + Nicotinamide adenine dinucleotide ⇌ 2-Oxoglutarate + H+ + Nicotinamide adenine dinucleotide - reduced | cytosol | 1.1.1.272, 1.1.1.399 | k141_146_27 | -
D-serine dehydrogenase | Nicotinamide adenine dinucleotide phosphate + D-Serine ⇌ 2-Aminomalonate semialdehyde + H+ + Nicotinamide adenine dinucleotide phosphate - reduced | cytosol | - | k141_151_1 | -
L-serine dehydrogenase | Nicotinamide adenine dinucleotide phosphate + L-Serine ⇌ 2-Aminomalonate semialdehyde + H+ + Nicotinamide adenine dinucleotide phosphate - reduced | cytosol | 1.1.1.276 | k141_151_1 | -
Glycerate kinase | ATP + (R)-Glycerate → D-Glycerate 2-phosphate + ADP + H+ | cytosol | 2.7.1.165, 2.7.1.31 | k141_151_15 or k141_56_86 | -
Homoserine dehydrogenase  NADH   irreversible | L-Aspartate 4-semialdehyde + H+ + Nicotinamide adenine dinucleotide - reduced → L-Homoserine + Nicotinamide adenine dinucleotide | cytosol | 1.1.1.3 | k141_107_18 | -
Phosphoglycerate dehydrogenase | 3-Phospho-D-glycerate + Nicotinamide adenine dinucleotide → 3-Phosphohydroxypyruvate + H+ + Nicotinamide adenine dinucleotide - reduced | cytosol | 1.1.1.95 | k141_146_27 or k141_151_9 or k141_42_112 or k141_72_19 | -
Phosphoserine transaminase | 3-Phosphohydroxypyruvate + L-Glutamate → 2-Oxoglutarate + O-Phospho-L-serine | cytosol | 2.6.1.52 | k141_147_185 or k141_151_8 | -
Phosphoserine phosphatase (L-serine) | H2O + O-Phospho-L-serine → Phosphate + L-Serine | cytosol | 3.1.3.3 | k141_26_9 or (k141_152_54 and k141_26_9) | -
L-serine deaminase | L-Serine → Ammonium + Pyruvate | cytosol | 4.3.1.15, 4.3.1.17, 4.3.1.19 | k141_147_68 or k141_76_87 | -
Phospho-L-serine phosphatase (periplasmic) | H2O + O-Phospho-L-serine → Phosphate + L-Serine | periplasm | 3.1.3.3 | k141_152_34 | -
D-serine deaminase | D-Serine → Ammonium + Pyruvate | cytosol | 4.3.1.18 | k141_147_68 | -
L-threonine dehydrogenase | Nicotinamide adenine dinucleotide + L-Threonine → L-2-Amino-3-oxobutanoate + H+ + Nicotinamide adenine dinucleotide - reduced | cytosol | 1.1.1.103 | k141_123_39 or k141_70_41 | -

Genes: k141_122_19, k141_146_27, k141_151_1, k141_85_18, k141_123_38, k141_151_15, k141_56_86, k141_107_18, k141_151_9, k141_42_112, k141_72_19, k141_147_185, k141_151_8, k141_26_9, k141_152_54, k141_152_34, k141_147_68, k141_76_87, k141_123_39, k141_70_41